SRR22360819_bin.12 (ParkinsonLab/Chicken_microbiome): THRBIOSYN-GS
Organism: an organism or community that the file does not name
3 reactions and 2 genes.

- ATP + L-Aspartate ⇌ ADP + 4-Phospho-L-aspartate in the cytosol. ATP:L-aspartate 4-phosphotransferase (EC 2.7.2.4), encoded by k141_167675_26789_25482.
- H2O + O-Phospho-L-homoserine ⇌ Phosphate + L-Threonine in the cytosol. O-phospho-L-homoserine phosphate-lyase (adding water;L-threonine-forming) (EC 4.2.3.1), encoded by k141_154954_27258_25945.
- H2O + 4-(Phosphonooxy)-threonine ⇌ Phosphate + 4-Hydroxy-L-threonine in the cytosol. O-Phospho-4-hydroxy-L-threonine phospho-lyase (adding water) (EC 4.2.3.1), encoded by k141_154954_27258_25945.

Genes: k141_167675_26789_25482, k141_154954_27258_25945